One subsystem of AGORA2 Lactobacillus rhamnosus HN001, a genome-scale metabolic model of Lactobacillus rhamnosus HN001, version 2.01: 19 reactions and 25 genes.
Reactions are grouped by the subsystem they have in other AGORA2 strains.

- 5 Methyltetrahydropteroyltri L glutamate + S-Adenosyl-L-homocysteine + H+ ⇌ S-Adenosyl-L-methionine + Tetrahydropteroyltri L glutamate in the cytoplasm. Methyltransferase (EC 2.1.1.-), encoded by LRH_RS12660. MetaNetX MNXR29256.
- 3 S-Adenosyl-L-methionine ⇌ 3 5-Methylthioadenosine + 4 H+ + Nicotianamine in the cytoplasm. S-adenosyl-L-methionine:S-adenosyl-L-methionine 3-amino-3-carboxypropyltransferase, encoded by LRH_RS12565.
- S-Adenosyl-L-homocysteine + H2O ⇌ Adenosine + L-homocysteine in the cytoplasm. Adenosylhomocysteinase (EC 3.3.1.1), encoded by WP_005684952.1. MetaNetX MNXR578.
- L-homocysteine + L-serine → L-cystathionine + H2O in the cytoplasm. Cystathionine Beta-Synthase (EC 4.2.1.22), encoded by 486408.6.176_5.peg. Rhea 10115; KEGG R01290; MetaNetX MNXR97019.
- L-cystathionine + H2O → 2-Oxobutanoate + L-cysteine + Ammonium in the cytoplasm. Cystathionine G-Lyase (EC 4.4.1.1), encoded by LRH_RS12585. Rhea 14008; KEGG R01001; MetaNetX MNXR97012.
- L-cysteine + H2O → Hydrogen sulfide + Ammonium + Pyruvate in the cytoplasm. Cysteine Desulfhydrase (EC 4.4.1.1), encoded by LRH_RS12585 or WP_005684223.1 or LRH_RS02855. MetaNetX MNXR82085.
- O-Acetyl-L-serine + Hydrogen sulfide → Acetate + L-cysteine + H+ in the cytoplasm. cysteine synthase (EC 2.5.1.47), encoded by 486408.6.176_5.peg. MetaNetX MNXR30965.
- O-Acetyl-L-serine + Reduced thioredoxin + thiosulfate(2-) ⇌ Acetate + L-cysteine + H+ + Sulfite + Oxidized thioredoxin in the cytoplasm. cysteine synthase (Thiosulfate) (EC 2.5.1.47), encoded by LRH_RS12565. MetaNetX MNXR82091.
- L-Methionine Sulfoxide + Reduced thioredoxin ⇌ H2O + L-methionine + Oxidized thioredoxin in the cytoplasm. L-methionine-S-oxide reductase, reversible (EC 1.8.4.13, 1.8.4.14), encoded by LRH_RS10110 or LRH_RS04785. MetaNetX MNXR83306.
- ATP + H2O + L-methionine → S-Adenosyl-L-methionine + phosphate + Diphosphate in the cytoplasm. Methionine Adenosyltransferase (EC 2.5.1.6), encoded by LRH_RS02920. Rhea 21083; KEGG R00177; MetaNetX MNXR101407.
- 5-Methyltetrahydrofolate + L-homocysteine ⇌ H+ + L-methionine + 5,6,7,8-Tetrahydrofolate in the cytoplasm. 5-MethyltetrahydrofolateL-homocysteine S-methyltransferase (EC 2.1.1.13), no gene assigned. MetaNetX MNXR3495.
- 5 Methyltetrahydropteroyltri L glutamate + L-homocysteine → L-methionine + Tetrahydropteroyltri L glutamate in the cytoplasm. 5 methyltetrahydropteroyltriglutamate homocysteine S methyltransferase (EC 2.1.1.14), encoded by 486408.6.157_18.peg. MetaNetX MNXR7613.
- S-Adenosyl-L-homocysteine + H2O ⇌ Adenine + S-Ribosyl-L-homocysteine in the cytoplasm. S-adenosylhomocysteine nucleosidase reversible (EC 3.2.2.9), encoded by LRH_RS07210 and LRH_RS07210. MetaNetX MNXR579.
- S-Ribosyl-L-homocysteine → 4,5-dihydroxy-2,3-pentanedione + L-homocysteine in the cytoplasm. S-ribosylhomocysteine cleavage enzyme (EC 4.4.1.21), encoded by LRH_RS07625. MetaNetX MNXR4623.
- L-homoserine + Succinyl-CoA → CoA + O-Succinyl-L-homoserine in the cytoplasm. homoserine O-succinyltransferase (EC 2.3.1.46), encoded by 486408.6.177.peg. MetaNetX MNXR3051.
- 3-Mercaptolactate + NAD+ ⇌ H+ + 3-mercaptopyruvate + NADH in the cytoplasm. 3-Mercaptolactate:NAD+ Oxidoreductase (EC 1.1.1.27), encoded by WP_029943808.1 or LRH_RS12705 or LRH_RS08725 or LRH_RS07110 or WP_005684194.1 or LRH_RS04290. MetaNetX MNXR69411.
- Acetyl-CoA + L-serine → O-Acetyl-L-serine + CoA in the cytoplasm. Serine acetyltransferase (EC 2.3.1.30), encoded by 486408.6.2057_3.peg or 486408.6.2544_4.peg. MetaNetX MNXR4808.
- 2-keto-4-methylthiobutyrate + L-glutamate → 2-Oxoglutarate + L-methionine in the cytoplasm. 2-keto-4-methylthiobutyrate transamination (EC 2.6.1.5, 2.6.1.57), encoded by LRH_RS06770. KEGG R07396; MetaNetX MNXR95923.
- L-serine → Ammonium + Pyruvate in the cytoplasm. L-Serine Ammonia-Lyase Ec:4.3.1.17, encoded by LRH_RS10100 and LRH_RS10095. MetaNetX MNXR84190.

Subsystem: Methionine and cysteine metabolism